One subsystem of Path2Models BMID000000140491, a genome-scale metabolic model of Streptococcus pneumoniae serotype 2 (strain D39 / NCTC 7466): 4 reactions and 7 genes.
The model assigns no subsystems; reactions are grouped by the KEGG pathway of their KEGG reaction, so a group may be only a fragment of its pathway. Arrows are two-way because the pipeline did not curate directions.

- acetate + L-cysteine zwitterion ⇌ O-acetyl-L-serine zwitterion + hydrogen sulfide in the intracellular. O3-acetyl-L-serine:hydrogen-sulfide 2-amino-2-carboxyethyltransferase (EC 2.5.1.47, 2.5.1.49, 2.5.1.65, 4.2.99.8), encoded by SPD_2037 or MetaCyc_GIX6_1073_MONOMER or MetaCyc_GIX6_2037_MONOMER.
- CoA + O-acetyl-L-serine zwitterion ⇌ acetyl-CoA(4-) + L-serine in the intracellular. acetyl-CoA:L-serine O-acetyltransferase (EC 2.3.1.30), encoded by SPD_0513 or MetaCyc_GIX6_513_MONOMER.
- O-succinyl-L-homoserinate(1-) + hydrogen sulfide ⇌ homocysteine zwitterion + succinate(2-) in the intracellular. O4-succinyl-L-homoserine:hydrogen sulfide S-(3-amino-3-carboxypropyl)transferase (EC 2.5.1.-, 2.5.1.48, 4.2.99.9), encoded by SPD_1353.
- CoA + O-succinyl-L-homoserinate(1-) ⇌ L-homoserine zwitterion + succinyl-CoA(5-) in the intracellular. Succinyl-CoA:L-homoserine O-succinyltransferase (EC 2.3.1.46), encoded by SPD_1406.

Subsystem: Sulfur metabolism